One subsystem of Path2Models BMID000000140682, a genome-scale metabolic model of Zygosaccharomyces rouxii (strain ATCC 2623 / CBS 732 / NBRC 1130 / NCYC 568 / NRRL Y-229): 18 reactions and 14 genes.
The model assigns no subsystems; reactions are grouped by the KEGG pathway of their KEGG reaction, so a group may be only a fragment of its pathway. Arrows are two-way because the pipeline did not curate directions.

reaction | equation | compartment | EC | gene rule | PMID
butanoyl-CoA:acetyl-CoA C-butanoyltransferase | CoA + 3-oxohexanoyl-CoA <=> acetyl-CoA(4-) + butanoyl-CoA | intracellular | 2.3.1.155, 2.3.1.16, 2.3.1.9 | ZYRO0A02728g or ZYRO0B16676g | -
Hexanoyl-CoA:acetyl-CoA C-acyltransferase | CoA + 3-oxooctanoyl-CoA <=> acetyl-CoA(4-) + hexanoyl-CoA | intracellular | 2.3.1.155, 2.3.1.16, 2.3.1.9 | ZYRO0B16676g | -
Octanoyl-CoA:acetyl-CoA C-acyltransferase | CoA + 3-oxodecanoyl-CoA <=> acetyl-CoA(4-) + octanoyl-CoA(4-) | intracellular | 2.3.1.155, 2.3.1.16, 2.3.1.9 | ZYRO0B16676g | -
Decanoyl-CoA:acetyl-CoA C-acyltransferase | CoA + 3-oxolauroyl-CoA <=> acetyl-CoA(4-) + decanoyl-CoA | intracellular | 2.3.1.155, 2.3.1.16, 2.3.1.9 | ZYRO0B16676g | -
Lauroyl-CoA:acetyl-CoA C-acyltransferase | CoA + 3-oxotetradecanoyl-CoA <=> acetyl-CoA(4-) + lauroyl-CoA(4-) | intracellular | 2.3.1.155, 2.3.1.16, 2.3.1.9 | ZYRO0B16676g | -
myristoyl-CoA:acetylCoA C-myristoyltransferase | CoA + 3-oxopalmitoyl-CoA(4-) <=> acetyl-CoA(4-) + myristoyl-CoA(4-) | intracellular | 2.3.1.155, 2.3.1.16, 2.3.1.9 | ZYRO0B16676g | -
Acetyl-CoA:acetyl-CoA C-acetyltransferase | CoA + acetoacetyl-CoA(4-) <=> 2 acetyl-CoA(4-) | intracellular | 2.3.1.16, 2.3.1.9 | ZYRO0A02728g | -
Tetradecanoyl-CoA:(acceptor) 2,3-oxidoreductase | H(+) + myristoyl-CoA(4-) + FAD <=> H(+) + FADH2 + trans-tetradec-2-enoyl-CoA | intracellular | 1.3.3.6, 1.3.8.7, 1.3.8.8, 1.3.8.9, 1.3.99.-, 1.3.99.13, 1.3.99.3 | ZYRO0E08338g or ZYRO0A03916g | -
Lauroyl-CoA:(acceptor) 2,3-oxidoreductase | H(+) + lauroyl-CoA(4-) + FAD <=> H(+) + FADH2 + trans-dodec-2-enoyl-CoA(4-) | intracellular | 1.3.3.6, 1.3.8.7, 1.3.8.8, 1.3.99.-, 1.3.99.13, 1.3.99.3 | ZYRO0E08338g or ZYRO0A03916g | -
Decanoyl-CoA:(acceptor) 2,3-oxidoreductase | H(+) + FADH2 + trans-dec-2-enoyl-CoA <=> H(+) + decanoyl-CoA + FAD | intracellular | 1.3.3.6, 1.3.8.7, 1.3.8.8, 1.3.99.-, 1.3.99.13, 1.3.99.3 | ZYRO0E08338g or ZYRO0A03916g | -
Octanoyl-CoA:oxygen 2-oxidoreductase | H(+) + octanoyl-CoA(4-) + FAD <=> H(+) + FADH2 + trans-oct-2-enoyl-CoA | intracellular | 1.3.3.6, 1.3.8.7, 1.3.8.8, 1.3.99.-, 1.3.99.13, 1.3.99.3 | ZYRO0E08338g or ZYRO0A03916g | -
Hexanoyl-CoA:(acceptor) 2,3-oxidoreductase | H(+) + FADH2 + trans-hex-2-enoyl-CoA <=> H(+) + hexanoyl-CoA + FAD | intracellular | 1.3.3.6, 1.3.8.1, 1.3.8.7, 1.3.8.8, 1.3.99.-, 1.3.99.13, 1.3.99.2, 1.3.99.3 | ZYRO0E08338g or ZYRO0A03916g | -
Butanoyl-CoA:oxygen 2-oxidoreductase | H(+) + crotonoyl-CoA(4-) + FADH2 <=> H(+) + butanoyl-CoA + FAD | intracellular | 1.3.3.6, 1.3.8.1, 1.3.8.7, 1.3.99.-, 1.3.99.2, 1.3.99.3 | ZYRO0E08338g | -
Fatty acid,reduced-flaboprotein:oxygen oxidoreductase (RH-hydroxylating or -epoxidizing) | 2-hydroxy fatty acid + H2O + an oxidized flavoprotein <=> a reduced flavoprotein + dioxygen + fatty acid anion | intracellular | 1.14.14.1 | ZYRO0D11682g | -
Aldehyde:NAD+ oxidoreductase | H2O + aldehyde + NAD(+) <=> 2 H(+) + NADH(2-) + fatty acid anion | intracellular | 1.2.1.3, 1.2.1.5 | ZYRO0C00484g or ZYRO0C08646g | -
primary_alcohol:NAD+ oxidoreductase | H(+) + NADH(2-) + aldehyde <=> NAD(+) + a primary alcohol | intracellular | 1.1.1.1, 1.1.1.71 | ZYRO0B05940g or ZYRO0C12562g or ZYRO0F11704g or ZYRO0G03388g or ZYRO0G03410g | -
Palmitate:CoA ligase (AMP-forming) | diphosphate(3-) + AMP + palmitoyl-CoA <=> palmitate + CoA + ATP | intracellular | 6.2.1.12, 6.2.1.3 | ZYRO0D15246g or ZYRO0F12694g | -
Palmitoyl-CoA:oxygen 2-oxidoreductase | H(+) + palmitoyl-CoA + FAD <=> H(+) + FADH2 + (E)-hexadec-2-enoyl-CoA | intracellular | 1.3.3.6, 1.3.8.7, 1.3.8.8, 1.3.8.9, 1.3.99.-, 1.3.99.13, 1.3.99.3 | ZYRO0E08338g or ZYRO0A03916g | -

Subsystem: Fatty acid degradation